BIFADO (epalanques/MSBHH): Trehalose/Exchange
Organism: an organism or community that the file does not name
1 reaction.

Boundary reactions, boundary, closed by default: Trehalose_C12H22O11.